Ubiquinone and other terpenoid-quinone biosynthesis in Limosilactobacillus fermentum IFO 3956
Subsystem of Lactobacillus fermentum IFO 3956 (Tjmoutinho/Lactobacillus), a genome-scale metabolic model of Limosilactobacillus fermentum IFO 3956. It holds 10 reactions and 8 genes.
The model file names no subsystems; reactions are grouped by the subsystem or pathway that their identifiers have in BiGG, VMH, KEGG or MetaCyc, so a group may be only a fragment of its pathway.

1. L-Tyrosine:2-oxoglutarate aminotransferase, EC 2.6.1.1, 2.6.1.5, 2.6.1.57
   2-Oxoglutarate + L-Tyrosine <-> L-Glutamate + p-hydroxyphenylpyruvate  (cytosol)
   Genes: (334390_._5_._peg_._1020 or 334390_._5_._peg_._1166 or 334390_._5_._peg_._1220 or 334390_._5_._peg_._334) or 334390_._5_._peg_._1220 or 334390_._5_._peg_._836

2. (1R,6R)-6-hydroxy-2-succinylcyclohexa-2,4-diene-1-carboxylate hydrolyase (2-succinylbenzoate-forming), EC 4.2.1.113
   SHCHC -> H2O + Succinylbenzoate  (cytosol)
   Genes: 334390_._5_._peg_._1826

3. O-Succinylbenzoate:CoA ligase (AMP-forming), EC 6.2.1.26
   ATP + CoA + Succinylbenzoate -> PPi + AMP + H+ + Succinylbenzoyl-CoA  (cytosol)
   Genes: 334390_._5_._peg_._1074

4. 4-(2-carboxyphenyl)-4-oxobutanoyl-CoA dehydratase (cyclizing), EC 4.1.3.36
   H+ + Succinylbenzoyl-CoA -> H2O + 1,4-Dihydroxy-2-naphthoyl-CoA  (cytosol)
   Genes: 334390_._5_._peg_._1073

5. all-trans-octaprenyl-diphosphate:4-hydroxybenzoate 3-octaprenyltransferase, EC 2.5.1.-, 2.5.1.39
   4-Hydroxybenzoate + Farnesylfarnesylgeraniol -> PPi + H+ + 3-Octaprenyl-4-hydroxybenzoate  (cytosol)

6. 3-octaprenyl-4-hydroxybenzoate carboxy-lyase, EC 4.1.1.-
   H+ + 3-Octaprenyl-4-hydroxybenzoate -> CO2 + 2-Octaprenylphenol  (cytosol)

7. S-adenosyl-L-methionine:3-(all-trans-octaprenyl)benzene-1,2-diol 2-O-methyltransferase, EC 2.1.1.222
   S-Adenosyl-L-methionine + 2-Octaprenyl-6-hydroxyphenol -> S-Adenosyl-homocysteine + H+ + 2-Octaprenyl-6-methoxyphenol  (cytosol)

8. rxn03397_c, EC 2.1.1.201
   S-Adenosyl-L-methionine + 2-Octaprenyl-6-methoxy-1,4-benzoquinone -> S-Adenosyl-homocysteine + H+ + 2-Octaprenyl-3-methyl-6-methoxy-1,4-benzoquinone  (cytosol)

9. 2-Octaprenyl-3-methyl-6-methoxy-1,4-benzoquinone ,NADPH2:oxygen oxidoreductase, EC 1.14.13.-
   NADPH + O2 + H+ + 2-Octaprenyl-3-methyl-6-methoxy-1,4-benzoquinone -> H2O + NADP + 2-Octaprenyl-3-methyl-5-hydroxy-6-methoxy-1,4-benzoquinone  (cytosol)

10. 3-demethylubiquinone-9 3-o-methyltransferase, EC 2.1.1.64
   S-Adenosyl-L-methionine + 2-Octaprenyl-3-methyl-5-hydroxy-6-methoxy-1,4-benzoquinone -> S-Adenosyl-homocysteine + H+ + Ubiquinone-8  (cytosol)